Cardiolipin Biosynthesis CL(14:1(11Z)/16:1(9Z)/18:1(11Z)/22:1(11Z)) (SMP0009345, PW010203)

Organism: Saccharomyces cerevisiae
Category: Metabolic

Description
The biosynthesis of cardiolipin (CL) begins in the endoplasmic reticulum. Glycerone phosphate interacts with an NADPH resulting in the release of NADP and glycerol 3-phosphate. Glycerol 3-phosphate reacts with glycerol-3-phosphate O-acyltransferase resulting in the release of 1-acyl-sn-glycerol 3-phosphate (lysophosphatidic acid or LysoPA). The resulting compound reacts with an acyl-CoA via lysophosphatidate acyltransferase, resulting in the release of a phosphatidic acid (PA or 1,2-diacyl-sn-glycerol 3-phosphate). Phosphatidic acid is transported to the mitochondrial outer membrane. Once in, it gets transported into the mitochondrial inner membrane. The phosphatidic acid reacts with cytidine triphosphate through a phosphatidate cytidyltransferase resulting in the release of a CDP-diacylglycerol (CDP-DG). The resulting compound reacts with a glycerol 3-phosphate through a CDP-diacylglycerol-glycerol-3-phosphate 3-phosphatidyltransferase resulting in the release of cytidine monophosphate and phosphatidylglycerophosphate (PGP). PGP reacts with phosphatidylglycerophosphatase GEP4 resulting in the release of phosphatidylglycerol (PG). PG reacts with a CDP-DG through a cardiolipin synthase resulting in the release of CL and cytidine monophosphate. Cardiolipin remodelling begins with the removal of an acyl chain to form 1-monolysocardiolipin (1-MLCL) via the lipase Cld1p. This is followed by the enzyme Taz1p transferring an acyl chain from a phospholipid (e.g. phosphatidylcholine) to reform cardiolipin.

Reactions and transport
1. Hydrogen Ion + Glycerone phosphate + NADPH => NADP + Glycerol 3-phosphate
2. (2E)-Hexadecenoyl-CoA + Glycerol 3-phosphate => Coenzyme A + 1-palmitoylglycerol 3-phosphate; enzyme: Glycerol-3-phosphate O-acyltransferase (GPT2, SCT1)
3. Palmityl-CoA + 1-palmitoylglycerol 3-phosphate => Coenzyme A + PA(14:1(11Z)/16:1(9Z)); enzyme: oleoyl-CoA: lysophosphatidate acyltransferase (LOA1, ALE1, TGL4, SLC1, TGL5)
4. Transport: PA(14:1(11Z)/16:1(9Z)) [Mitochondrial Outer Membrane] => PA(14:1(11Z)/16:1(9Z)) [Inner Membrane]; transporter: Ups1/Mdm35p heterodimer (UPS1, MDM35)
5. Transport: PA(14:1(11Z)/16:1(9Z)) [Endoplasmic Reticulum] => PA(14:1(11Z)/16:1(9Z)) [Mitochondrial Outer Membrane]; transporter: ERMES COMPLEX (MMM1, MDM12, MDM10, MDM34)
6. Cytidine triphosphate + Hydrogen Ion + PA(14:1(11Z)/16:1(9Z)) => CDP-DG(14:1(11Z)/16:1(9Z)) + Pyrophosphate; enzyme: Phosphatidate cytidylyltransferase (CDS1, TAM41); EC 2.7.7.41
7. CDP-DG(14:1(11Z)/16:1(9Z)) + Glycerol 3-phosphate => Cytidine monophosphate + Hydrogen Ion + PGP(14:1(11Z)/16:1(9Z)); enzyme: CDP-diacylglycerol--glycerol-3-phosphate 3-phosphatidyltransferase (PGS1); EC 2.7.8.5
8. Water + PGP(14:1(11Z)/16:1(9Z)) => PG(14:1(11Z)/16:1(9Z)) + Phosphate; enzyme: Phosphatidylglycerophosphatase GEP4, mitochondrial (GEP4); EC 3.1.3.27
9. PG(14:1(11Z)/16:1(9Z)) + CDP-DG(16:0/16:0) => Cytidine monophosphate + Hydrogen Ion + CL(14:1(11Z)/16:1(9Z)/18:1(11Z)/22:1(11Z)); enzyme: Cardiolipin synthase (CMP-forming) (CRD1); EC 2.7.8.41
10. CL(14:1(11Z)/16:1(9Z)/18:1(11Z)/22:1(11Z)) => CL(14:1(11Z)/16:1(9Z)/18:1(11Z)/22:1(11Z)) (the change is not specified)
11. CL(14:1(11Z)/16:1(9Z)/18:1(11Z)/22:1(11Z)) => 1-MLCL(0:0/16:0/16:0/16:0); enzyme: lipase Cldp1 (CENPK1137D_3078)
12. 1-MLCL(0:0/16:0/16:0/16:0) => 2-MLCL(16:0/16:0/16:0/0:0)
13. 2-MLCL(16:0/16:0/16:0/0:0) => 2-MLCL(16:0/16:0/16:0/0:0) (the change is not specified)
14. 2-MLCL(16:0/16:0/16:0/0:0) => CL(14:1(11Z)/16:1(9Z)/18:1(11Z)/22:1(11Z)); enzyme: transacylase Taz1p (CENPK1137D_1833)

Proteins
Glycerol-3-phosphate O-acyltransferase 2 (GPT2, P36148); Glycerol-3-phosphate O-acyltransferase 1 (SCT1, P32784); acyl-CoA:lyso-phospholipid acyltransferase (ALE1, Q08548); Probable 1-acyl-sn-glycerol-3-phosphate acyltransferase (SLC1, P33333); Lipase 4 (TGL4, P36165); Lysophosphatidic acid:oleoyl-CoA acyltransferase 1 (LOA1, Q06508); Lipase 5 (TGL5, Q12043); CDP-diacylglycerol--glycerol-3-phosphate 3-phosphatidyltransferase (PGS1, P25578); Phosphatidate cytidylyltransferase, mitochondrial (TAM41, P53230); Phosphatidylglycerophosphatase GEP4, mitochondrial (GEP4, P38812); Protein UPS1, mitochondrial (UPS1, Q05776); Mitochondrial distribution and morphology protein 34 (MDM34, P53083); Phosphatidate cytidylyltransferase (CDS1, P38221); Mitochondrial distribution and morphology protein 35 (MDM35, O60200); Maintenance of mitochondrial morphology protein 1 (MMM1, P41800); Mitochondrial distribution and morphology protein 10 (MDM10, P18409); Mitochondrial distribution and morphology protein 12 (MDM12, Q92328); Cardiolipin synthase (CMP-forming) (CRD1, Q07560); lipase Cldp1 (CENPK1137D_3078, N1P9W4); transacylase Taz1p (CENPK1137D_1833, N1NWI7)

Metabolites
(2E)-Hexadecenoyl-CoA; 1-MLCL(0:0/16:0/16:0/16:0); 1-palmitoylglycerol 3-phosphate; 2-MLCL(16:0/16:0/16:0/0:0); CDP-DG(14:1(11Z)/16:1(9Z)); CDP-DG(16:0/16:0); CL(14:1(11Z)/16:1(9Z)/18:1(11Z)/22:1(11Z)); Coenzyme A; Cytidine monophosphate; Cytidine triphosphate; Glycerol 3-phosphate; Glycerone phosphate; Hydrogen Ion; NADP; NADPH; PA(14:1(11Z)/16:1(9Z)); PG(14:1(11Z)/16:1(9Z)); PGP(14:1(11Z)/16:1(9Z)); Palmityl-CoA; Phosphate; Pyrophosphate; Water